One subsystem of SRR9275203.asm1 (Gibbons-Lab/2021_microbiome_course_data), a genome-scale metabolic model of an organism or community that the file does not name: 26 reactions and 10 genes.
The model file names no subsystems; reactions are grouped by the subsystem or pathway that their identifiers have in BiGG, VMH, KEGG or MetaCyc, so a group may be only a fragment of its pathway.

reaction | equation | compartment | EC | gene rule | PMID
D-alanine-D-alanine dipeptidase | D-Alanyl-D-alanine + H2O => 2 D-Alanine | cytosol | 3.4.13.22 | k141_70_47 | -
L-alanyl-gamma-L-glutamate peptidase | L-alanine-L-glutamate + H2O => L-Alanine + L-Glutamate | cytosol | 3.4.13.18 | - | -
Murein D,D-endopeptidase (murein3px4p) (periplasm) | H2O + Two disacharide linked murein units, tripeptide crosslinked tetrapeptide (A2pm->D-ala) (middle of chain) => Two linked disacharide tetrapeptide and tripeptide murein units (uncrosslinked, middle of chain) | periplasm | - | - | -
Murein lytic transglycosylase (murein4p3p) (periplasm) | Two linked disacharide tetrapeptide and tripeptide murein units (uncrosslinked, middle of chain) => N-Acetyl-D-glucosamine(anhydrous)N-Acetylmuramyl-tripeptide + N-Acetyl-D-glucosamine(anhydrous)N-Acetylmuramyl-tetrapeptide | periplasm | - | k141_37_113 | -
N-Acetyl-D-glucosamine(anhydrous)N-Acetylmuramyl-tripeptide amidase (periplasm) | N-Acetyl-D-glucosamine(anhydrous)N-Acetylmuramyl-tripeptide + H2O => L-alanine-D-glutamate-meso-2,6-diaminoheptanedioate + N-Acetyl-D-glucosamine(anhydrous)N-Acetylmuramic acid | periplasm | - | - | -
Tripeptide (LalaDgluMdap) transport via ABC system (periplasm) | L-alanine-D-glutamate-meso-2,6-diaminoheptanedioate [periplasm] + ATP [cytosol] + H2O [cytosol] => L-alanine-D-glutamate-meso-2,6-diaminoheptanedioate [cytosol] + ADP [cytosol] + H+ [cytosol] + Phosphate [cytosol] | several | - | k141_52_128 or (k141_38_185 and k141_38_186 and k141_38_188) or (k141_38_186 and k141_38_188 and k141_52_128) or (k141_38_186 and k141_52_128 and k141_52_97) or (k141_38_186 and k141_52_95 and k141_52_97) | -
UDP-N-acetylmuramate:L-alanyl-gamma-D-glutamyl-meso-diaminopimelate ligase | L-alanine-D-glutamate-meso-2,6-diaminoheptanedioate + ATP + UDP-N-acetylmuramate => ADP + H+ + Phosphate + UDP-N-acetylmuramoyl-L-alanyl-D-gamma-glutamyl-meso-2,6-diaminopimelate | cytosol | - | k141_52_136 | -
GlcNAc-anhMurNAc tripeptide transport in via proton symport (periplasm) | N-Acetyl-D-glucosamine(anhydrous)N-Acetylmuramyl-tripeptide [periplasm] + H+ [periplasm] => N-Acetyl-D-glucosamine(anhydrous)N-Acetylmuramyl-tripeptide [cytosol] + H+ [cytosol] | several | - | - | -
N-Acetyl-D-glucosamine(anhydrous)N-Acetylmuramyl-tripeptide amidase | N-Acetyl-D-glucosamine(anhydrous)N-Acetylmuramyl-tripeptide + H2O => L-alanine-D-glutamate-meso-2,6-diaminoheptanedioate + N-Acetyl-D-glucosamine(anhydrous)N-Acetylmuramic acid | cytosol | - | - | -
N-Acetyl-D-glucosamine(anhydrous)N-Acetylmuramyl beta -1,4-N-acetylglucosaminidase | N-Acetyl-D-glucosamine(anhydrous)N-Acetylmuramic acid + H2O => N-Acetyl-D-glucosamine + 1,6-anhydrous-N-Acetylmuramate | cytosol | - | k141_66_20 | -
N-acetylglucosamine kinase | N-Acetyl-D-glucosamine + ATP => N-Acetyl-D-glucosamine 6-phosphate + ADP + H+ | cytosol | 2.7.1.59 | - | -
1,6-anhydrous-N-Acetylmuramate kinase | 1,6-anhydrous-N-Acetylmuramate + ATP + H2O => N-acetylmuramate 6-phosphate + ADP + H+ | cytosol | - | - | -
N-Acetyl-D-glucosamine(anhydrous)N-Acetylmuramyl-tripeptide beta -1,4-N-acetylglucosaminidase | N-Acetyl-D-glucosamine(anhydrous)N-Acetylmuramyl-tripeptide + H2O => N-Acetyl-D-glucosamine + 1,6-anhydrous-N-Acetylmuramyl-tripeptide | cytosol | - | k141_66_20 | -
Anhydrous-N-Acetylmuramyl-tripeptide amidase | 1,6-anhydrous-N-Acetylmuramyl-tripeptide + H2O => L-alanine-D-glutamate-meso-2,6-diaminoheptanedioate + 1,6-anhydrous-N-Acetylmuramate | cytosol | - | - | -
N-Acetyl-D-glucosamine(anhydrous)N-Acetylmuramyl-tetrapeptide amidase (periplasm) | N-Acetyl-D-glucosamine(anhydrous)N-Acetylmuramyl-tetrapeptide + H2O => L-alanine-D-glutamate-meso-2,6-diaminoheptanedioate-D-alanine + N-Acetyl-D-glucosamine(anhydrous)N-Acetylmuramic acid | periplasm | - | - | -
Tetrapeptide (LalaDgluMdapDala) transport via ABC system (periplasm) | L-alanine-D-glutamate-meso-2,6-diaminoheptanedioate-D-alanine [periplasm] + ATP [cytosol] + H2O [cytosol] => L-alanine-D-glutamate-meso-2,6-diaminoheptanedioate-D-alanine [cytosol] + ADP [cytosol] + H+ [cytosol] + Phosphate [cytosol] | several | - | k141_52_128 or (k141_38_185 and k141_38_186 and k141_38_188) or (k141_38_186 and k141_38_188 and k141_52_128) or (k141_38_186 and k141_52_128 and k141_52_97) or (k141_38_186 and k141_52_95 and k141_52_97) | -
UDP-N-acetylmuramate:L-alanyl-gamma-D-glutamyl-meso-diaminopimelate-D-alanine ligase | L-alanine-D-glutamate-meso-2,6-diaminoheptanedioate-D-alanine + ATP + UDP-N-acetylmuramate => ADP + H+ + Phosphate + UDP-N-acetylmuramoyl-L-alanyl-D-gamma-glutamyl-meso-2,6-diaminopimelate-D-alanine | cytosol | - | k141_52_136 | -
UDP-N-acetylmuramoyl-L-alanyl-D-gamma-glutamyl-meso-2,6-diaminopimelate-D-alanine L,D-carboxypeptidase | H2O + UDP-N-acetylmuramoyl-L-alanyl-D-gamma-glutamyl-meso-2,6-diaminopimelate-D-alanine => D-Alanine + UDP-N-acetylmuramoyl-L-alanyl-D-gamma-glutamyl-meso-2,6-diaminopimelate | cytosol | - | - | -
GlcNAc-anhMurNAc tetrapeptide transport in via proton symport (periplasm) | N-Acetyl-D-glucosamine(anhydrous)N-Acetylmuramyl-tetrapeptide [periplasm] + H+ [periplasm] => N-Acetyl-D-glucosamine(anhydrous)N-Acetylmuramyl-tetrapeptide [cytosol] + H+ [cytosol] | several | - | - | -
N-Acetyl-D-glucosamine(anhydrous)N-Acetylmuramyl-tetrapeptide beta -1,4-N-acetylglucosaminidase | N-Acetyl-D-glucosamine(anhydrous)N-Acetylmuramyl-tetrapeptide + H2O => N-Acetyl-D-glucosamine + 1,6-anhydrous-N-Acetylmuramyl-tetrapeptide | cytosol | - | k141_66_20 | -
Anhydrous-N-Acetylmuramyl-tetrapeptide amidase | 1,6-anhydrous-N-Acetylmuramyl-tetrapeptide + H2O => L-alanine-D-glutamate-meso-2,6-diaminoheptanedioate-D-alanine + 1,6-anhydrous-N-Acetylmuramate | cytosol | - | - | -
Murein D,D-endopeptidase (murein5px4p) (periplasm) | H2O + Two disacharide linked murein units, pentapeptide crosslinked tetrapeptide (A2pm->D-ala) (middle of chain) => Two linked disacharide pentapeptide and tetrapeptide murein units (uncrosslinked, middle of chain) | periplasm | - | - | -
Murein L,D-endopeptidase (murein3px3p) (periplasm) | H2O + Two disacharide linked murein units, tripeptide crosslinked tripeptide (A2pm->A2pm) (middle of chain) => Two linked disacharide tripeptide murein units (uncrosslinked, middle of chain) | periplasm | - | - | -
Murein lytic transglycosylase (murein3p3p) (periplasm) | Two linked disacharide tripeptide murein units (uncrosslinked, middle of chain) => 2 N-Acetyl-D-glucosamine(anhydrous)N-Acetylmuramyl-tripeptide | periplasm | - | k141_37_113 | -
Murein L,D-endopeptidase (murein5px3p) (periplasm) | H2O + Two disacharide linked murein units, pentapeptide corsslinked tripeptide (A2pm->A2pm) (middle of chain) => Two linked disacharide pentapeptide and tripeptide murein units (uncrosslinked, middle of chain) | periplasm | - | - | -
Murein lytic transglycosylase (murein4p4p) (periplasm) | Two linked disacharide tetrapeptide murein units (uncrosslinked, middle of chain) => 2 N-Acetyl-D-glucosamine(anhydrous)N-Acetylmuramyl-tetrapeptide | periplasm | - | k141_37_113 | -

Subsystem: Murein Recycling